One subsystem of Mergem of Model Exported from COBRA Toolbox translated to bigg (mergem v1.1.0) (felipeg210303/Bacillus_GEMs_Paper), a genome-scale metabolic model of Bacillus subtilis subsp. subtilis str. 168: 4 reactions and 2 genes.
The model file names no subsystems; reactions are grouped by the subsystem or pathway that their identifiers have in BiGG, VMH, KEGG or MetaCyc, so a group may be only a fragment of its pathway.

reaction | equation | compartment | EC | gene rule | PMID
Spore photoproduct lyase (EC 4.1.99.-) | 2-Methylnaphthalene|beta-Methylnaphthalene + Fumarate|Fumaric acid|trans-Butenedioic acid|fumarate => Naphthyl-2-methyl-succinic acid | unknown or cytosol or extracellular | - | splB [BSU13930] | -
Salicylate hydroxylase (EC 1.14.13.1) | 3-Methylsalicylate + 2 H+|h+ + NADH|DPNH|Nicotinamide adenine dinucleotide - reduced|Nicotinamideadeninedinucleotide-reduced|nadh + Oxygen|O2|o2|dioxygen => 2,3-Dihydroxytoluene|3-Methylcatechol + CO2|Carbon dioxide|co2 + H2O|Water|HO-|OH-|h2o + NAD+|NAD|Nicotinamide adenine dinucleotide|DPN|Diphosphopyridine nucleotide|Nadide|Nicotinamideadeninedinucleotide|nad | unknown or cytosol or extracellular | - | flvM [BSU07230] | -
Salicylate hydroxylase (EC 1.14.13.1) | 4-Hydroxymethylsalicylate|2-Hydroxy-4-hydroxymethylbenzoic acid + 2 H+|h+ + NADH|DPNH|Nicotinamide adenine dinucleotide - reduced|Nicotinamideadeninedinucleotide-reduced|nadh + Oxygen|O2|o2|dioxygen => 4-Hydroxymethylcatechol + CO2|Carbon dioxide|co2 + H2O|Water|HO-|OH-|h2o + NAD+|NAD|Nicotinamide adenine dinucleotide|DPN|Diphosphopyridine nucleotide|Nadide|Nicotinamideadeninedinucleotide|nad | unknown or cytosol or extracellular | - | flvM [BSU07230] | -
Salicylate hydroxylase (EC 1.14.13.1) | 4-Methylsalicylate|m-Cresotic acid|2-Hydroxy-4-methylbenzoic acid + 2 H+|h+ + NADH|DPNH|Nicotinamide adenine dinucleotide - reduced|Nicotinamideadeninedinucleotide-reduced|nadh + Oxygen|O2|o2|dioxygen => 4-Methylcatechol|3,4-Dihydroxytoluene|1,2-Dihydroxy-4-methylbenzene|4-Methyl-1,2-benzenediol + CO2|Carbon dioxide|co2 + H2O|Water|HO-|OH-|h2o + NAD+|NAD|Nicotinamide adenine dinucleotide|DPN|Diphosphopyridine nucleotide|Nadide|Nicotinamideadeninedinucleotide|nad | unknown or cytosol or extracellular | - | flvM [BSU07230] | -

Genes: splB, flvM

Subsystem: Naphthalene degradation